Transport, nuclear in Homo sapiens
Subsystem of reconC (gabrielatof/MCF7-Fn-MetabolicModel), a genome-scale metabolic model of Homo sapiens. It holds 20 reactions.

1. cytidine  transport in nucleus (CYTDtn)
   cytidine [cytoplasm] <-> cytidine [nucleus]

2. dATP diffusion in nucleus (DATPtn)
   dATP(4-) [cytoplasm] <-> dATP(4-) [nucleus]

3. dCTP diffusion in nucleus (DCTPtn)
   dCTP [cytoplasm] <-> dCTP [nucleus]

4. dGTP diffusion in nucleus (DGTPtn)
   dGTP [cytoplasm] <-> dGTP [nucleus]

5. dIDP nuclear transport (DIDPtn)
   2'-deoxyinosine-5'-diphosphate [cytoplasm] <-> 2'-deoxyinosine-5'-diphosphate [nucleus]

6. dITP nuclear transport (DITPtn)
   dITP(4-) [cytoplasm] <-> dITP(4-) [nucleus]

7. dTDP nuclear transport (DTDPtn)
   dTDP(3-) [cytoplasm] <-> dTDP(3-) [nucleus]

8. dTTP diffusion in nucleus (DTTPtn)
   dTTP(4-) [cytoplasm] <-> dTTP(4-) [nucleus]

9. dUDP nuclear transport (DUDPtn)
   dUDP(3-) [cytoplasm] <-> dUDP(3-) [nucleus]

10. dUMP nuclear transport (DUMPtn)
   dUMP(2-) [cytoplasm] <-> dUMP(2-) [nucleus]

11. H2O transport, nuclear (H2Otn)
   H2O [nucleus] <-> H2O [cytoplasm]

12. IDP nuclear transport (IDPtn)
   IDP(3-) [cytoplasm] <-> IDP(3-) [nucleus]

13. ITP nuclear transport (ITPtn)
   ITP(3-) [cytoplasm] <-> ITP(3-) [nucleus]

14. ammonia nuclear transport (NH4tn)
   ammonium [cytoplasm] <-> ammonium [nucleus]

15. phosphatidylinositol nuclear transport (diffusion) (PAIL_HStn)
   1-phosphatidyl-1D-myo-inositol(1-) [cytoplasm] <-> 1-phosphatidyl-1D-myo-inositol(1-) [nucleus]

16. phosphatidylinositol 4,5-bisphosphate nuclear transport (diffusion) (PAIL45P_HStn)
   1-phosphatidyl-1D-myo-inositol 4,5-bisphosphate [cytoplasm] <-> 1-phosphatidyl-1D-myo-inositol 4,5-bisphosphate [nucleus]

17. phosphatidylinositol 4-phosphate nuclear transport (diffusion) (PAIL4P_HStn)
   1-phosphatidyl-1D-myo-inositol 4-phosphate(3-) [cytoplasm] <-> 1-phosphatidyl-1D-myo-inositol 4-phosphate(3-) [nucleus]

18. phosphate transport, nuclear (PItn)
   phosphate [nucleus] <-> phosphate [cytoplasm]

19. uridine  transport in nucleus (Uritn)
   uridine [cytoplasm] <-> uridine [nucleus]

20. Transport reaction (r1459), EC 1.3.1.27
   diphosphate(3-) [cytoplasm] <-> diphosphate(3-) [nucleus]